Arginine and proline metabolism in Thermoplasma volcanium (strain ATCC 51530 / DSM 4299 / JCM 9571 / NBRC 15438 / GSS1)
Subsystem of Path2Models BMID000000141411, a genome-scale metabolic model of Thermoplasma volcanium (strain ATCC 51530 / DSM 4299 / JCM 9571 / NBRC 15438 / GSS1). It holds 34 reactions and 20 genes.
The model assigns no subsystems; reactions are grouped by the KEGG pathway of their KEGG reaction, so a group may be only a fragment of its pathway. Arrows are two-way because the pipeline did not curate directions.

reaction | equation | compartment | EC | gene rule | PMID
MNXR782_i: 2-(Nomega-L-arginino)succinate arginine-lyase (fumarate-forming) | L-argininium(1+) + fumarate(2-) <-> (N(omega)-L-arginino)succinate(1-) | intracellular | 4.3.2.1 | TVG_RS05005 [TVN0928] | -
MNXR783_i: L-Citrulline:L-aspartate ligase (AMP-forming) | H(+) + diphosphate(3-) + AMP + (N(omega)-L-arginino)succinate(1-) <-> L-citrulline zwitterion + ATP + L-aspartate(1-) | intracellular | 6.3.4.5 | TVG_RS05000 [TVN0927] | -
MNXR3940_i: Carbamoyl-phosphate:L-ornithine carbamoyltransferase | H(+) + L-citrulline zwitterion + phosphate <-> L-ornithinium(1+) + carbamoyl phosphate(2-) | intracellular | 2.1.3.3 | argF [TVN0272] | -
MNXR3985_i: L-ornithine ammonia-lyase (cyclizing; L-proline-forming) | L-ornithinium(1+) <-> L-proline + NH4(+) | intracellular | 4.3.1.12 | TVG_RS04450 [TVN0824] | -
MNXR1064_i: ATP:carbamate phosphotransferase | 2 H(+) + carbamoyl phosphate(2-) + ADP <-> CO(2) + NH4(+) + ATP | intracellular | 2.7.2.2 | TVG_RS01355 [TVN0259] | -
MNXR484_i: S-adenosyl-L-methionine carboxy-lyase [(5-deoxy-5-adenosyl)(3-aminopropyl)methylsulfonium-forming] | H(+) + S-adenosyl-L-methionine <-> CO(2) + S-adenosylmethioninaminium | intracellular | 4.1.1.50 | speD [TVN0405] | -
MNXR4892_i: S-adenosylmethioninamine:putrescine 3-aminopropyltransferase | H(+) + spermidine(3+) + 5'-S-methyl-5'-thioadenosine <-> putrescine + S-adenosylmethioninaminium | intracellular | 2.5.1.16 | speE [TVN0417] | -
MNXR4895_i: S-adenosylmethioninamine:spermidine 3-aminopropyltransferase | H(+) + 5'-S-methyl-5'-thioadenosine + spermine(4+) <-> spermidine(3+) + S-adenosylmethioninaminium | intracellular | 2.5.1.16, 2.5.1.22 | speE [TVN0417] | -
MNXR558_i: Agmatine amidinohydrolase | H2O + agmatinium(2+) <-> urea + putrescine | intracellular | 3.5.3.11 | speB [TVN0538] | -
MNXR778_i: L-arginine carboxy-lyase (agmatine-forming) | H(+) + L-argininium(1+) <-> CO(2) + agmatinium(2+) | intracellular | 4.1.1.19 | TVG_RS04115 [TVN0762] | -
MNXR6370_i: Carbon-dioxide:ammonia ligase (ADP-forming,carbamate-phosphorylating) | 3 H(+) + carbamoyl phosphate(2-) + 2 ADP + phosphate <-> CO(2) + NH4(+) + H2O + 2 ATP | intracellular | 6.3.4.16 | TVG_RS01355 [TVN0259] | -
MNXR32818_i: L-glutamate:NAD+ oxidoreductase (deaminating) | H2O + NAD(+) + L-glutamate <-> H(+) + NADH(2-) + NH4(+) + 2-oxoglutarate | intracellular | 1.4.1.2, 1.4.1.3, 1.4.1.4 | TVG_RS04100 [TVN0759] or TVG_RS04105 [TVN0760] or TVG_RS05400 [TVN1005] or TVG_RS06190 [TVN1157] | -
MNXR33333_i: L-Glutamate:NADP+ oxidoreductase (deaminating) | H2O + NADP(+) + L-glutamate <-> H(+) + NH4(+) + 2-oxoglutarate + NADPH | intracellular | 1.4.1.13, 1.4.1.2, 1.4.1.3, 1.4.1.4 | TVG_RS04100 [TVN0759] or TVG_RS04105 [TVN0760] or TVG_RS05400 [TVN1005] or TVG_RS06190 [TVN1157] | -
MNXR59766_i: L-erythro-4-hydroxyglutamate:2-oxoglutarate aminotransferase | 2-oxoglutarate + 4-hydroxy-L-glutamate(1-) <-> L-glutamate + D-4-hydroxy-2-oxoglutarate | intracellular | 2.6.1.1, 2.6.1.23 | TVG_RS05400 [TVN1005] | -
MNXR59767_i: D-Aspartate:2-oxoglutarate aminotransferase | 4-hydroxy-L-glutamate(1-) + oxaloacetate <-> D-4-hydroxy-2-oxoglutarate + D-aspartate(1-) | intracellular | 2.6.1.21 | TVG_RS05400 [TVN1005] | -
MNXR32767_i: L-Glutamate:ammonia ligase (ADP-forming) | H(+) + L-glutamine zwitterion + ADP + phosphate <-> NH4(+) + ATP + L-glutamate | intracellular | 6.3.1.2 | glnA [TVN1492] | -
MNXR32068_i: (S)-1-pyrroline-5-carboxylate:NAD+ oxidoreductase | 2 H2O + (S)-1-pyrroline-5-carboxylate + NAD(+) <-> H(+) + NADH(2-) + L-glutamate | intracellular | 1.5.1.-, 1.5.1.12 | TVG_RS03430 [TVN0653] | -
MNXR32829_i: (S)-1-pyrroline-5-carboxylate:NADP+ oxidoreductase | 2 H2O + (S)-1-pyrroline-5-carboxylate + NADP(+) <-> H(+) + NADPH + L-glutamate | intracellular | 1.5.1.12 | TVG_RS03430 [TVN0653] | -
MNXR32297_i: L-Glutamate 5-semialdehyde:NAD+ oxidoreductase | H2O + L-glutamic 5-semialdehyde zwitterion + NAD(+) <-> 2 H(+) + NADH(2-) + L-glutamate | intracellular | 1.5.1.12 | TVG_RS03430 [TVN0653] | -
MNXR32746_i: L-Glutamine amidohydrolase | H2O + L-glutamine zwitterion <-> NH4(+) + L-glutamate | intracellular | 1.4.1.13, 1.4.7.1, 3.5.1.2, 3.5.1.38, 4.3.3.6, 6.3.5.4, 6.3.5.5 | glnA [TVN1492] | -
MNXR4062_i: L-Proline:NAD+ 5-oxidoreductase | H(+) + H(+) + NADH(2-) + (S)-1-pyrroline-5-carboxylate <-> L-proline + NAD(+) | intracellular | 1.5.1.2, 1.5.99.8 | proC [TVN1139] | -
MNXR3011_i: trans-4-Hydroxy-L-proline:NAD+ 5-oxidoreductase | H(+) + H(+) + NADH(2-) + 1-pyrroline-3-hydroxy-5-carboxylate <-> NAD(+) + trans-4-hydroxy-L-proline zwitterion | intracellular | 1.5.1.12, 1.5.1.2 | proC [TVN1139] | -
MNXR3012_i: trans-4-Hydroxy-L-proline:NADP+ 5-oxidoreductase | H(+) + H(+) + NADPH + 1-pyrroline-3-hydroxy-5-carboxylate <-> NADP(+) + trans-4-hydroxy-L-proline zwitterion | intracellular | 1.5.1.12, 1.5.1.2 | proC [TVN1139] | -
MNXR59472_i: trans-4-Hydroxy-L-proline:(acceptor) oxidoreductase | H(+) + FADH2 + 1-pyrroline-3-hydroxy-5-carboxylate <-> trans-4-hydroxy-L-proline zwitterion + FAD | intracellular | 1.5.-.-, 1.5.1.12, 1.5.99.8 | proC [TVN1139] | -
MNXR55820_i: L-Proline:NADP+ 5-oxidoreductase | 2 H(+) + (S)-1-pyrroline-5-carboxylate + NADPH <-> L-proline + NADP(+) | intracellular | 1.5.1.2 | proC [TVN1139] | -
MNXR26535_i: L-1-Pyrroline-3-hydroxy-5-carboxylate:NADP+ oxidoreductase | 2 H2O + NADP(+) + 1-pyrroline-3-hydroxy-5-carboxylate <-> H(+) + 4-hydroxy-L-glutamate(1-) + NADPH | intracellular | 1.5.1.12 | TVG_RS03430 [TVN0653] | -
MNXR26532_i: L-1-Pyrroline-3-hydroxy-5-carboxylate:NAD+ oxidoreductase | 2 H2O + NAD(+) + 1-pyrroline-3-hydroxy-5-carboxylate <-> H(+) + NADH(2-) + 4-hydroxy-L-glutamate(1-) | intracellular | 1.5.1.-, 1.5.1.12 | TVG_RS03430 [TVN0653] | -
MNXR54919_i: L-erythro-4-Hydroxyglutamate:NAD+ oxidoreductase | H2O + L-4-hydroxyglutamate semialdehyde + NAD(+) <-> 2 H(+) + NADH(2-) + 4-hydroxy-L-glutamate(1-) | intracellular | 1.5.1.12, 1.5.99.8 | TVG_RS03430 [TVN0653] | -
MNXR337_i: 4-aminobutanal:NAD+ 1-oxidoreductase | H2O + 4-ammoniobutanal + NAD(+) <-> 2 H(+) + NADH(2-) + 4-aminobutanoate | intracellular | 1.2.1.-, 1.2.1.19, 1.2.1.3 | amaB [TVN1054] | -
MNXR14923_i: 4-Aminobutyraldehyde:NAD+ oxidoreductase | H2O + 4-ammoniobutanal + NADP(+) <-> 2 H(+) + 4-aminobutanoate + NADPH | intracellular | 1.2.1.3 | amaB [TVN1054] | -
MNXR3689_i: N4-Acetylaminobutanal:NAD+ oxidoreductase | 2 H(+) + NADH(2-) + 4-acetamidobutanoate <-> 4-acetamidobutanal + H2O + NAD(+) | intracellular | 1.2.1.3 | amaB [TVN1054] | -
MNXR59113_i: R00135 | H2O + a peptide <-> L-proline + a peptide | intracellular | 3.4.11.5 | pip [TVN0910] | -
MNXR56693_i: L-proline:(acceptor) oxidoreductase | H(+) + AH2 + (S)-1-pyrroline-5-carboxylate <-> L-proline + an oxidized electron acceptor | intracellular | 1.5.99.8 | proC [TVN1139] | -
MNXR6117_i: N-Methylimidazolidine-2,4-dione amidohydrolase (ATP-hydrolysing) | 2 H(+) + N-carbamoylsarcosinate + ADP + phosphate <-> N-methylhydantoin + 2 H2O + ATP | intracellular | 3.5.2.14 | TVG_RS04360 [TVN0811] or TVG_RS04365 [TVN0812] | -

Genes: TVG_RS01355, TVG_RS05000, TVG_RS05005, TVG_RS04100, TVG_RS04105, TVG_RS05400, TVG_RS06190, glnA, TVG_RS03430, speE, speD, argF, proC, pip, TVG_RS04360, TVG_RS04365, TVG_RS04115, speB, amaB, TVG_RS04450